A KEGG organism pathway
Organism: Sphingomonas sanguinis (Prokaryotes > Bacteria > Alphaproteobacteria > Sphingomonas) (part 3 of 8)
The steps and any description are KEGG's general ones. This genome's genes are matched to them by orthology.

[Reaction sequence 27]
1) L-Tyrosine <=> 3-(4-Hydroxyphenyl)pyruvate. L-Tyrosine + 2-Oxoglutarate <=> 3-(4-Hydroxyphenyl)pyruvate + L-Glutamate (R00734, EC 2.6.1.1, 2.6.1.57, 2.6.1.9). Catalysed by aspartate aminotransferase: KV697_13190; histidinol-phosphate aminotransferase: hisC; aromatic-amino-acid transaminase: KV697_03125.
2) 3-(4-Hydroxyphenyl)pyruvate <=> Homogentisate. 3-(4-Hydroxyphenyl)pyruvate + Oxygen <=> Homogentisate + CO2 (R02521, EC 1.13.11.27). Catalysed by 4-hydroxyphenylpyruvate dioxygenase: hppD (KV697_01900).
3) Homogentisate <=> 4-Maleylacetoacetate. Homogentisate + Oxygen <=> 4-Maleylacetoacetate (R02519, EC 1.13.11.5). Catalysed by homogentisate 1,2-dioxygenase: hmgA (KV697_01895).
4) 4-Maleylacetoacetate <=> 4-Fumarylacetoacetate (R03181, EC 5.2.1.2). Catalysed by maleylacetoacetate isomerase: maiA (KV697_01890).
5) 4-Fumarylacetoacetate <=> Acetoacetate + Fumarate. Acetoacetate + Fumarate <=> 4-Fumarylacetoacetate + H2O (R01364, EC 3.7.1.2). Catalysed by fumarylacetoacetate (FAA) hydrolase: KV697_12100.

[Reaction sequence 28]
1) L-Aspartate <=> Iminoaspartate. L-Aspartate + Oxygen <=> Iminoaspartate + Hydrogen peroxide (R00481, EC 1.4.3.16). Catalysed by L-aspartate oxidase: nadB (KV697_12130).
2) Iminoaspartate <=> Quinolinate. Quinolinate + 2 H2O + Orthophosphate <=> Iminoaspartate + Glycerone phosphate (R04292, EC 2.5.1.72). Catalysed by quinolinate synthase: nadA (KV697_18790).
3) Quinolinate <=> Nicotinate D-ribonucleotide. Nicotinate D-ribonucleotide + Diphosphate + CO2 <=> Quinolinate + 5-Phospho-alpha-D-ribose 1-diphosphate (R03348, EC 2.4.2.19). Catalysed by nicotinate-nucleotide pyrophosphorylase (carboxylating): nadC (KV697_18795).
4) Nicotinate D-ribonucleotide <=> Deamino-NAD+. ATP + Nicotinate D-ribonucleotide <=> Diphosphate + Deamino-NAD+ (R03005, EC 2.7.7.18). Catalysed by nicotinate-nucleotide adenylyltransferase: KV697_08080.
5) Deamino-NAD+ <=> NAD+. ATP + Deamino-NAD+ + L-Glutamine + H2O <=> AMP + Diphosphate + NAD+ + L-Glutamate (R00257, EC 6.3.5.1). Catalysed by NAD+ synthase (glutamine-hydrolysing): KV697_02905.

[Reaction sequence 29]
1) Pantothenate <=> D-4'-Phosphopantothenate. ATP + Pantothenate <=> ADP + D-4'-Phosphopantothenate (R03018, EC 2.7.1.33). Catalysed by type III pantothenate kinase: KV697_04110.
2) D-4'-Phosphopantothenate <=> (R)-4'-Phosphopantothenoyl-L-cysteine. CTP + D-4'-Phosphopantothenate + L-Cysteine <=> CMP + Diphosphate + (R)-4'-Phosphopantothenoyl-L-cysteine (R04231, EC 6.3.2.5). Catalysed by phosphopantothenoylcysteine decarboxylase / phosphopantothenate---cysteine ligase: coaBC (KV697_17990).
3) (R)-4'-Phosphopantothenoyl-L-cysteine <=> Pantetheine 4'-phosphate. (R)-4'-Phosphopantothenoyl-L-cysteine <=> Pantetheine 4'-phosphate + CO2 (R03269, EC 4.1.1.36). Catalysed by phosphopantothenoylcysteine decarboxylase / phosphopantothenate---cysteine ligase: coaBC.
4) Pantetheine 4'-phosphate <=> Dephospho-CoA. ATP + Pantetheine 4'-phosphate <=> Diphosphate + Dephospho-CoA (R03035, EC 2.7.7.3). Catalysed by pantetheine-phosphate adenylyltransferase: coaD (KV697_08870).
5) Dephospho-CoA <=> CoA. ATP + Dephospho-CoA <=> ADP + CoA (R00130, EC 2.7.1.24). Catalysed by dephospho-CoA kinase: coaE (KV697_12385).

[Reaction sequence 30]
1) Pimeloyl-[acyl-carrier protein] <=> 8-Amino-7-oxononanoate. Pimeloyl-[acyl-carrier protein] + L-Alanine <=> 8-Amino-7-oxononanoate + Acyl-carrier protein + CO2 (R10124, EC 2.3.1.47). Catalysed by 8-amino-7-oxononanoate synthase: KV697_12660.
2) New starting compound: Pimeloyl-CoA <=> 8-Amino-7-oxononanoate. Pimeloyl-CoA + L-Alanine <=> 8-Amino-7-oxononanoate + CoA + CO2 (R03210, EC 2.3.1.47). Catalysed by 8-amino-7-oxononanoate synthase: KV697_12660.
3) 8-Amino-7-oxononanoate <=> 7,8-Diaminononanoate. S-Adenosyl-L-methionine + 8-Amino-7-oxononanoate <=> S-Adenosyl-4-methylthio-2-oxobutanoate + 7,8-Diaminononanoate (R03231, EC 2.6.1.62). Catalysed by adenosylmethionine---8-amino-7-oxononanoate aminotransferase: KV697_12670.
4) 7,8-Diaminononanoate <=> Dethiobiotin. ATP + 7,8-Diaminononanoate + CO2 <=> ADP + Orthophosphate + Dethiobiotin (R03182, EC 6.3.3.3). Catalysed by dethiobiotin synthetase: KV697_12075, bioD (KV697_12665).
5) Dethiobiotin <=> Biotin. Dethiobiotin + Sulfur donor + 2 S-Adenosyl-L-methionine + 2 e- + 2 H+ <=> Biotin + 2 L-Methionine + 2 5'-Deoxyadenosine (R01078, EC 2.8.1.6). Catalysed by biotin synthase: bioB (KV697_15725).

[Reaction sequence 31]
1) GTP <=> (8S)-3',8-Cyclo-7,8-dihydroguanosine 5'-triphosphate. GTP + S-Adenosyl-L-methionine + Reduced acceptor <=> (8S)-3',8-Cyclo-7,8-dihydroguanosine 5'-triphosphate + 5'-Deoxyadenosine + L-Methionine + Acceptor (R09394, EC 4.1.99.22). Catalysed by GTP 3',8-cyclase: moaA (KV697_03750).
2) (8S)-3',8-Cyclo-7,8-dihydroguanosine 5'-triphosphate <=> Precursor Z. (8S)-3',8-Cyclo-7,8-dihydroguanosine 5'-triphosphate + H2O <=> Precursor Z + Diphosphate (R11372, EC 4.6.1.17). Catalysed by cyclic pyranopterin monophosphate synthase: moaC (KV697_04030).
3) Precursor Z <=> Molybdopterin. Precursor Z + 2 Thiocarboxy-[sulfur-carrier protein] <=> Molybdopterin + 2 Sulfur-carrier protein (R09395, EC 2.8.1.12). Catalysed by molybdopterin synthase catalytic subunit: KV697_02005.
4) Molybdopterin <=> Adenylated molybdopterin. ATP + Molybdopterin <=> Diphosphate + Adenylated molybdopterin (R09726, EC 2.7.7.75). Catalysed by molybdopterin adenylyltransferase: moaB (KV697_03385).
5) Adenylated molybdopterin <=> Molybdoenzyme molybdenum cofactor. Adenylated molybdopterin + Molybdate <=> Molybdoenzyme molybdenum cofactor + AMP + H2O (R09735, EC 2.10.1.1). Catalysed by molybdopterin molybdotransferase: KV697_04035.

[Reaction sequence 32]
1) IMP <=> N6-(1,2-Dicarboxyethyl)-AMP. GTP + IMP + L-Aspartate <=> GDP + Orthophosphate + N6-(1,2-Dicarboxyethyl)-AMP (R01135, EC 6.3.4.4). Catalysed by adenylosuccinate synthase: KV697_09040.
2) N6-(1,2-Dicarboxyethyl)-AMP <=> AMP. N6-(1,2-Dicarboxyethyl)-AMP <=> Fumarate + AMP (R01083, EC 4.3.2.2). Catalysed by adenylosuccinate lyase: purB.
3) AMP <=> ADP. ATP + AMP <=> 2 ADP (R00127, EC 2.7.4.3). Catalysed by adenylate kinase: KV697_08680.
4) ADP <=> ATP. ATP + NDP <=> ADP + Nucleoside triphosphate (R00331, EC 2.7.4.6). Catalysed by nucleoside-diphosphate kinase: ndk.

[Reaction sequence 33]
1) Glycine + Lipoylprotein <=> [Protein]-S8-aminomethyldihydrolipoyllysine + CO2 (R03425, EC 1.4.4.2). Catalysed by glycine cleavage system P protein (glycine dehydrogenase) subunit 1: gcvPA (KV697_06585); glycine cleavage system P protein (glycine dehydrogenase) subunit 2: gcvPB (KV697_06580).
2) [Protein]-S8-aminomethyldihydrolipoyllysine + Tetrahydrofolate <=> Dihydrolipoylprotein + 5,10-Methylenetetrahydrofolate + Ammonia (R04125, EC 2.1.2.10). Catalysed by glycine cleavage system T protein (aminomethyltransferase): gcvT (KV697_06595).
3) Dihydrolipoylprotein <=> Lipoylprotein. Dihydrolipoylprotein + NAD+ <=> Lipoylprotein + NADH + H+ (R03815, EC 1.8.1.4). Catalysed by dihydrolipoyl dehydrogenase: lpdA.
4) From the substrate of step 2: Glycine + Tetrahydrofolate <=> Ammonia + 5,10-Methylenetetrahydrofolate. Glycine + Tetrahydrofolate + NAD+ <=> 5,10-Methylenetetrahydrofolate + Ammonia + CO2 + NADH + H+ (R01221, EC 1.4.1.27). Catalysed by glycine cleavage system P protein (glycine dehydrogenase) subunit 1: gcvPA; glycine cleavage system P protein (glycine dehydrogenase) subunit 2: gcvPB; dihydrolipoyl dehydrogenase: lpdA; glycine cleavage system T protein (aminomethyltransferase): gcvT; glycine cleavage system H protein: gcvH (KV697_06590).

[Reaction sequence 34]
1) Catechol <=> cis,cis-Muconate. Catechol + Oxygen <=> cis,cis-Muconate (R00817, EC 1.13.11.1). Catalysed by catechol 1,2-dioxygenase: KV697_00120.
2) cis,cis-Muconate <=> (S)-5-Oxo-2,5-dihydrofuran-2-acetate (R06989, EC 5.5.1.1). Catalysed by muconate cycloisomerase: KV697_00130.
3) (S)-5-Oxo-2,5-dihydrofuran-2-acetate <=> 2-Oxo-2,3-dihydrofuran-5-acetate (R06990, EC 5.3.3.4). Catalysed by muconolactone D-isomerase: catC (KV697_00125).
4) 2-Oxo-2,3-dihydrofuran-5-acetate <=> 3-Oxoadipate. 2-Oxo-2,3-dihydrofuran-5-acetate + H2O <=> 3-Oxoadipate (R02991, EC 3.1.1.24). Catalysed by 3-oxoadipate enol-lactonase: pcaD (KV697_00085).

[Reaction sequence 35]
1) 3-Methyl-2-oxobutanoic acid + Acetyl-CoA <=> alpha-Isopropylmalate. alpha-Isopropylmalate + CoA <=> Acetyl-CoA + 3-Methyl-2-oxobutanoic acid + H2O (R01213, EC 2.3.3.13). Catalysed by 2-isopropylmalate synthase: leuA (KV697_05450).
2) alpha-Isopropylmalate => (2R,3S)-3-Isopropylmalate. alpha-Isopropylmalate <=> 2-Isopropylmaleate + H2O (R03968, EC 4.2.1.33). Catalysed by 3-isopropylmalate/(R)-2-methylmalate dehydratase large subunit: leuC (KV697_18745); 3-isopropylmalate/(R)-2-methylmalate dehydratase small subunit: leuD (KV697_18750). Then: (2R,3S)-3-Isopropylmalate <=> 2-Isopropylmaleate + H2O (R04001, EC 4.2.1.33). Catalysed by 3-isopropylmalate/(R)-2-methylmalate dehydratase large subunit: leuC; 3-isopropylmalate/(R)-2-methylmalate dehydratase small subunit: leuD.
3) (2R,3S)-3-Isopropylmalate <=> 4-Methyl-2-oxopentanoate. (2R,3S)-3-Isopropylmalate + NAD+ <=> (2S)-2-Isopropyl-3-oxosuccinate + NADH + H+ (R04426, EC 1.1.1.85). Catalysed by 3-isopropylmalate dehydrogenase: leuB (KV697_07290). Then: 4-Methyl-2-oxopentanoate + CO2 <=> (2S)-2-Isopropyl-3-oxosuccinate (R01652). Non-enzymatic.

[Reaction sequence 36 (genes listed for only part of it)]
1) Acetyl-CoA <=> Malonyl-CoA. ATP + Acetyl-CoA + HCO3- <=> ADP + Orthophosphate + Malonyl-CoA (R00742, EC 6.4.1.2). Catalysed by acetyl-CoA carboxylase, biotin carboxylase subunit: accC (KV697_18695); acetyl-CoA carboxylase carboxyl transferase subunit alpha: KV697_03005; acetyl-CoA carboxylase carboxyl transferase subunit beta: accD (KV697_02395); acetyl-CoA carboxylase biotin carboxyl carrier protein: accB (KV697_18700).
2) Malonyl-CoA <=> Malonyl-[acyl-carrier protein]. Malonyl-CoA + Acyl-carrier protein <=> CoA + Malonyl-[acyl-carrier protein] (R01626, EC 2.3.1.39). Catalysed by [acyl-carrier-protein] S-malonyltransferase: fabD (KV697_03525).
3) From the substrate of step 1: Acetyl-CoA <=> Acetyl-[acyl-carrier protein]. Reaction R01624. No gene is listed for this step.
4) Acetyl-[acyl-carrier protein] + Malonyl-[acyl-carrier protein] <=> Acetoacetyl-[acp]. Reaction R04355 (fabF), as in step 1 of reaction sequence 1.
* Alternative to steps 3-4: Acetyl-CoA + Malonyl-[acyl-carrier protein] <=> Acetoacetyl-[acp]. Acetyl-CoA + Malonyl-[acyl-carrier protein] <=> Acetoacetyl-[acp] + CoA + CO2 (R10707, EC 2.3.1.180). Catalysed by 3-oxoacyl-[acyl-carrier-protein] synthase III: KV697_13155.

[Reaction sequence 37]
1) D-Glucose 1-phosphate <=> dTDP-glucose. dTTP + D-Glucose 1-phosphate <=> Diphosphate + dTDP-glucose (R02328, EC 2.7.7.24). Catalysed by glucose-1-phosphate thymidylyltransferase: rfbA (KV697_19900).
2) dTDP-glucose <=> dTDP-4-oxo-6-deoxy-D-glucose. dTDP-glucose <=> dTDP-4-oxo-6-deoxy-D-glucose + H2O (R06513, EC 4.2.1.46). Catalysed by dTDP-glucose 4,6-dehydratase: rfbB (KV697_19890).
3) dTDP-4-oxo-6-deoxy-D-glucose <=> dTDP-4-dehydro-beta-L-rhamnose (R06514, EC 5.1.3.13). Catalysed by dTDP-4-dehydrorhamnose 3,5-epimerase: rfbC (KV697_19885).
4) dTDP-4-dehydro-beta-L-rhamnose <=> dTDP-L-rhamnose. dTDP-L-rhamnose + NADP+ <=> dTDP-4-dehydro-beta-L-rhamnose + NADPH + H+ (R02777, EC 1.1.1.133). Catalysed by dTDP-4-dehydrorhamnose reductase: rfbD (KV697_19895).

[Reaction sequence 38]
1) Octanoyl-[acp] <=> [Lipoyl-carrier protein E2]-N6-octanoyl-L-lysine. Octanoyl-[acp] + Lipoyl-carrier protein E2 <=> [Lipoyl-carrier protein E2]-N6-octanoyl-L-lysine + Acyl-carrier protein (R12427, EC 2.3.1.181). Catalysed by lipoyl(octanoyl) transferase: lipB (KV697_07445).
2) [Lipoyl-carrier protein E2]-N6-octanoyl-L-lysine <=> Enzyme N6-(dihydrolipoyl)lysine. [Lipoyl-carrier protein E2]-N6-octanoyl-L-lysine + [Fe-S] cluster scaffold protein carrying a [4Fe-4S]2+ cluster + 2 S-Adenosyl-L-methionine + 2 Reduced [2Fe-2S] ferredoxin + 8 H+ <=> Enzyme N6-(dihydrolipoyl)lysine + [Fe-S] cluster scaffold protein + 2 Hydrogen sulfide + 4 Fe2+ + 2 L-Methionine + 2 5'-Deoxyadenosine + 2 Oxidized [2Fe-2S] ferredoxin (R12423, EC 2.8.1.8). Catalysed by lipoyl synthase: lipA (KV697_02570).
3) From the substrate of step 1: Octanoyl-[acp] <=> [Glycine cleavage system H]-N6-octanoyl-L-lysine. Octanoyl-[acp] + Glycine cleavage system H <=> [Glycine cleavage system H]-N6-octanoyl-L-lysine + Acyl-carrier protein (R12428, EC 2.3.1.181). Catalysed by lipoyl(octanoyl) transferase: lipB.
4) [Glycine cleavage system H]-N6-octanoyl-L-lysine <=> Dihydrolipoylprotein. [Glycine cleavage system H]-N6-octanoyl-L-lysine + [Fe-S] cluster scaffold protein carrying a [4Fe-4S]2+ cluster + 2 S-Adenosyl-L-methionine + 2 Reduced [2Fe-2S] ferredoxin + 8 H+ <=> Dihydrolipoylprotein + [Fe-S] cluster scaffold protein + 2 Hydrogen sulfide + 4 Fe2+ + 2 L-Methionine + 2 5'-Deoxyadenosine + 2 Oxidized [2Fe-2S] ferredoxin (R12424, EC 2.8.1.8). Catalysed by lipoyl synthase: lipA.

[Reaction sequence 39]
1) Lycopene <=> gamma-Carotene (R05341, EC 5.5.1.19). Catalysed by lycopene beta-cyclase: crtY (KV697_10440).
2) gamma-Carotene <=> beta-Carotene (R03824, EC 5.5.1.19). Catalysed by lycopene beta-cyclase: crtY.
3) beta-Carotene => beta-Cryptoxanthin. beta-Carotene + 2 Reduced ferredoxin + H+ + Oxygen <=> beta-Cryptoxanthin + 2 Oxidized ferredoxin + H2O (R07558, EC 1.14.15.24). Catalysed by beta-carotene 3-hydroxylase: KV697_12230.
4) beta-Cryptoxanthin => Zeaxanthin. beta-Cryptoxanthin + 2 Reduced ferredoxin + H+ + Oxygen <=> Zeaxanthin + 2 Oxidized ferredoxin + H2O (R07559, EC 1.14.15.24). Catalysed by beta-carotene 3-hydroxylase: KV697_12230.

[Reaction sequence 40]
1) 3-Phospho-D-glycerate <=> 3-Phosphonooxypyruvate. 3-Phospho-D-glycerate + NAD+ <=> 3-Phosphonooxypyruvate + NADH + H+ (R01513, EC 1.1.1.95). Catalysed by D-3-phosphoglycerate dehydrogenase / 2-oxoglutarate reductase: KV697_00345, serA (KV697_09060).
2) 3-Phosphonooxypyruvate <=> O-Phospho-L-serine. O-Phospho-L-serine + 2-Oxoglutarate <=> 3-Phosphonooxypyruvate + L-Glutamate (R04173, EC 2.6.1.52). Catalysed by phosphoserine aminotransferase: KV697_09065.
3) O-Phospho-L-serine <=> L-Serine. O-Phospho-L-serine + H2O <=> L-Serine + Orthophosphate (R00582, EC 3.1.3.3). Catalysed by phosphoserine phosphatase: serB (KV697_05420).

[Reaction sequence 41]
1) Chorismate <=> Prephenate (R01715, EC 5.4.99.5). Catalysed by chorismate mutase: KV697_15560.
2) Prephenate <=> Phenylpyruvate. Prephenate <=> Phenylpyruvate + H2O + CO2 (R01373, EC 4.2.1.51). Catalysed by prephenate dehydratase: KV697_07495.
3) Phenylpyruvate <=> L-Phenylalanine. L-Phenylalanine + 2-Oxoglutarate <=> Phenylpyruvate + L-Glutamate (R00694, EC 2.6.1.1, 2.6.1.57, 2.6.1.9). Catalysed by aspartate aminotransferase: KV697_13190; histidinol-phosphate aminotransferase: hisC; aromatic-amino-acid transaminase: KV697_03125.

[Reaction sequence 42]
1) Chorismate <=> Prephenate. Reaction R01715 (KV697_15560), as in step 1 of reaction sequence 41.
2) Prephenate <=> L-Arogenate. Oxaloacetate + L-Arogenate <=> L-Aspartate + Prephenate (R01731, EC 2.6.1.57). Catalysed by aromatic-amino-acid transaminase: KV697_03125.
3) L-Arogenate <=> L-Tyrosine. L-Arogenate + NAD+ <=> L-Tyrosine + CO2 + NADH + H+ (R00732, EC 1.3.1.43). Catalysed by cyclohexadieny/prephenate dehydrogenase: KV697_13005.

[Reaction sequence 43]
1) L-Glutamate <=> L-Glutamyl 5-phosphate. ATP + L-Glutamate <=> ADP + L-Glutamyl 5-phosphate (R00239, EC 2.7.2.11). Catalysed by glutamate 5-kinase: proB (KV697_16695).
2) L-Glutamyl 5-phosphate <=> L-Glutamate 5-semialdehyde. L-Glutamate 5-semialdehyde + Orthophosphate + NADP+ <=> L-Glutamyl 5-phosphate + NADPH + H+ (R03313, EC 1.2.1.41). Catalysed by glutamate-5-semialdehyde dehydrogenase: KV697_08085.
3) L-Glutamate 5-semialdehyde <=> (S)-1-Pyrroline-5-carboxylate. L-Glutamate 5-semialdehyde <=> (S)-1-Pyrroline-5-carboxylate + H2O (R03314). Non-enzymatic.
4) (S)-1-Pyrroline-5-carboxylate <=> L-Proline. L-Proline + NADP+ <=> (S)-1-Pyrroline-5-carboxylate + NADPH + H+ (R01251, EC 1.5.1.2). Catalysed by pyrroline-5-carboxylate reductase: KV697_19375.

[Reaction sequence 44]
1) Propanoyl-CoA <=> (S)-Methylmalonyl-CoA. ATP + Propanoyl-CoA + HCO3- <=> ADP + Orthophosphate + (S)-Methylmalonyl-CoA (R01859, EC 6.4.1.3). Catalysed by propionyl-CoA carboxylase alpha subunit: KV697_15730; propionyl-CoA carboxylase beta subunit: KV697_15705.
2) (S)-Methylmalonyl-CoA <=> (R)-Methylmalonyl-CoA. (R)-Methylmalonyl-CoA <=> (S)-Methylmalonyl-CoA (R02765, EC 5.1.99.1). Catalysed by methylmalonyl-CoA/ethylmalonyl-CoA epimerase: mce (KV697_15710).
3) (R)-Methylmalonyl-CoA <=> Succinyl-CoA (R00833, EC 5.4.99.2). Catalysed by methylmalonyl-CoA mutase: scpA (KV697_15720).

[Reaction sequence 45]
1) alpha-D-Glucose <=> alpha-D-Glucose 6-phosphate. ATP + alpha-D-Glucose <=> ADP + alpha-D-Glucose 6-phosphate (R01786, EC 2.7.1.2). Catalysed by glucokinase: glk (KV697_03480).
2) alpha-D-Glucose 6-phosphate <=> D-Glucose 1-phosphate. D-Glucose 1-phosphate <=> alpha-D-Glucose 6-phosphate (R00959, EC 5.4.2.2). Catalysed by phosphoglucomutase: KV697_15770.
3) D-Glucose 1-phosphate <=> UDP-glucose. UTP + D-Glucose 1-phosphate <=> Diphosphate + UDP-glucose (R00289, EC 2.7.7.9). Catalysed by UTP--glucose-1-phosphate uridylyltransferase: galU (KV697_17965).

[Reaction sequence 46]
1) Nitrate <=> Nitrite. Nitrite + Acceptor + H2O <=> Nitrate + Reduced acceptor (R00798, EC 1.7.99.-). Catalysed by assimilatory nitrate reductase catalytic subunit: KV697_14265.
2) Nitrite <=> Ammonia. Ammonia + 3 NAD+ + 2 H2O <=> Nitrite + 3 NADH + 3 H+ (R00787, EC 1.7.1.4). Catalysed by nitrite reductase [NAD(P)H] small subunit: nirD (KV697_14260); nitrite reductase [NAD(P)H] large subunit: nirB (KV697_14255). Alternatively: Ammonia + 3 NADP+ + 2 H2O <=> Nitrite + 3 NADPH + 3 H+ (R00789, EC 1.7.1.4). Catalysed by nitrite reductase [NAD(P)H] small subunit: nirD; nitrite reductase [NAD(P)H] large subunit: nirB.

[Reaction sequence 47]
1) Phosphatidylethanolamine <=> Phosphatidyl-N-methylethanolamine. S-Adenosyl-L-methionine + Phosphatidylethanolamine <=> S-Adenosyl-L-homocysteine + Phosphatidyl-N-methylethanolamine (R02056, EC 2.1.1.17). Catalysed by phosphatidylethanolamine/phosphatidyl-N-methylethanolamine N-methyltransferase: KV697_16640.
2) Phosphatidyl-N-methylethanolamine <=> Phosphatidyl-N-dimethylethanolamine. S-Adenosyl-L-methionine + Phosphatidyl-N-methylethanolamine <=> S-Adenosyl-L-homocysteine + Phosphatidyl-N-dimethylethanolamine (R03424, EC 2.1.1.71). Catalysed by phosphatidylethanolamine/phosphatidyl-N-methylethanolamine N-methyltransferase: KV697_16640.
3) Phosphatidyl-N-dimethylethanolamine <=> Phosphatidylcholine. S-Adenosyl-L-methionine + Phosphatidyl-N-dimethylethanolamine <=> S-Adenosyl-L-homocysteine + Phosphatidylcholine (R01320, EC 2.1.1.71). Catalysed by phosphatidylethanolamine/phosphatidyl-N-methylethanolamine N-methyltransferase: KV697_16640.

[Reaction sequence 48]
1) Phosphatidate <=> CDP-diacylglycerol. CTP + Phosphatidate <=> Diphosphate + CDP-diacylglycerol (R01799, EC 2.7.7.41). Catalysed by phosphatidate cytidylyltransferase: KV697_19180.
2) CDP-diacylglycerol <=> Phosphatidylserine. CDP-diacylglycerol + L-Serine <=> CMP + Phosphatidylserine (R01800, EC 2.7.8.8). Catalysed by CDP-diacylglycerol---serine O-phosphatidyltransferase: pssA (KV697_19145).
3) Phosphatidylserine <=> Phosphatidylethanolamine. Phosphatidylserine <=> Phosphatidylethanolamine + CO2 (R02055, EC 4.1.1.65). Catalysed by phosphatidylserine decarboxylase: asd (KV697_16625), KV697_19140.

[Reaction sequence 49]
1) Carbamoyl phosphate + L-Ornithine <=> L-Citrulline. Carbamoyl phosphate + L-Ornithine <=> Orthophosphate + L-Citrulline (R01398, EC 2.1.3.3). Catalysed by ornithine carbamoyltransferase: argF (KV697_07240).
2) L-Citrulline + L-Aspartate <=> N-(L-Arginino)succinate. ATP + L-Citrulline + L-Aspartate <=> AMP + Diphosphate + N-(L-Arginino)succinate (R01954, EC 6.3.4.5). Catalysed by argininosuccinate synthase: KV697_13235.
3) N-(L-Arginino)succinate <=> L-Arginine + Fumarate. N-(L-Arginino)succinate <=> Fumarate + L-Arginine (R01086, EC 4.3.2.1). Catalysed by argininosuccinate lyase: argH (KV697_14545).

[Reaction sequence 50]
1) D-Fructose 6-phosphate <=> D-Mannose 6-phosphate. D-Mannose 6-phosphate <=> D-Fructose 6-phosphate (R00772, EC 5.3.1.8). Catalysed by mannose-6-phosphate isomerase: KV697_07165.
2) D-Mannose 6-phosphate <=> D-Mannose 1-phosphate (R01818, EC 5.4.2.8). Catalysed by phosphomannomutase: KV697_15195.
3) D-Mannose 1-phosphate <=> GDP-mannose. GTP + D-Mannose 1-phosphate <=> Diphosphate + GDP-mannose (R00885, EC 2.7.7.13). Catalysed by mannose-1-phosphate guanylyltransferase: KV697_01230.

[Reaction sequence 51]
1) GDP-mannose <=> GDP-4-dehydro-6-deoxy-D-mannose. GDP-mannose <=> GDP-4-dehydro-6-deoxy-D-mannose + H2O (R00888, EC 4.2.1.47). Catalysed by GDPmannose 4,6-dehydratase: gmd (KV697_19875).
2) GDP-4-dehydro-6-deoxy-D-mannose <=> GDP-6-deoxy-D-talose. GDP-6-deoxy-D-talose + NAD+ <=> GDP-4-dehydro-6-deoxy-D-mannose + NADH + H+ (R03396, EC 1.1.1.135). Catalysed by GDP-6-deoxy-D-talose 4-dehydrogenase: KV697_19870. Alternatively: GDP-6-deoxy-D-talose + NADP+ <=> GDP-4-dehydro-6-deoxy-D-mannose + NADPH + H+ (R03398, EC 1.1.1.135). Catalysed by GDP-6-deoxy-D-talose 4-dehydrogenase: KV697_19870.

[Reaction sequence 52]
1) L-Serine <=> O-Acetyl-L-serine. L-Serine + Acetyl-CoA <=> O-Acetyl-L-serine + CoA (R00586, EC 2.3.1.30). Catalysed by serine O-acetyltransferase: KV697_02040, KV697_17435.
2) O-Acetyl-L-serine + Hydrogen sulfide <=> L-Cysteine. O-Acetyl-L-serine + Hydrogen sulfide <=> L-Cysteine + Acetate (R00897, EC 2.5.1.47). Catalysed by cysteine synthase: KV697_17550.

[Reaction sequence 53]
1) L-Arginine <=> L-Ornithine. L-Arginine + H2O <=> L-Ornithine + Urea (R00551, EC 3.5.3.1). Catalysed by arginase: KV697_17050.
2) L-Ornithine <=> Putrescine. L-Ornithine <=> Putrescine + CO2 (R00670, EC 4.1.1.17). Catalysed by ornithine decarboxylase: KV697_05010.

[Reaction sequence 54]
1) L-Glutamate <=> gamma-L-Glutamyl-L-cysteine. ATP + L-Glutamate + L-Cysteine <=> ADP + Orthophosphate + gamma-L-Glutamyl-L-cysteine (R00894, EC 6.3.2.2). Catalysed by glutamate---cysteine ligase: KV697_15830.
2) gamma-L-Glutamyl-L-cysteine <=> Glutathione. ATP + gamma-L-Glutamyl-L-cysteine + Glycine <=> ADP + Orthophosphate + Glutathione (R00497, EC 6.3.2.3). Catalysed by glutathione synthase: gshB (KV697_06925).

[Reaction sequence 55]
1) (S)-Malate <=> Pyruvate + CO2. (S)-Malate + NADP+ <=> Pyruvate + CO2 + NADPH + H+ (R00216, EC 1.1.1.40). Catalysed by malate dehydrogenase (oxaloacetate-decarboxylating)(NADP+): KV697_15620.
2) Pyruvate <=> Phosphoenolpyruvate. ATP + Pyruvate + Orthophosphate <=> AMP + Phosphoenolpyruvate + Diphosphate (R00206, EC 2.7.9.1). Catalysed by pyruvate, orthophosphate dikinase: ppdK (KV697_06675).

[Reaction sequence 56]
1) Starch <=> D-Glucose 1-phosphate. Starch + Orthophosphate <=> Amylose + D-Glucose 1-phosphate (R02111, EC 2.4.1.1). Catalysed by glycogen phosphorylase: KV697_15790; 4-alpha-glucanotransferase: malQ (KV697_02205); glycogen debranching enzyme: glgX (KV697_15765).
2) D-Glucose 1-phosphate <=> D-Glucose 6-phosphate (R08639, EC 5.4.2.2). Catalysed by phosphoglucomutase: KV697_15770.

[Reaction sequence 57]
1) L-Proline <=> (S)-1-Pyrroline-5-carboxylate. L-Proline + Quinone <=> (S)-1-Pyrroline-5-carboxylate + Hydroquinone (R01253, EC 1.5.5.2). Catalysed by RHH-type transcriptional regulator, proline utilization regulon repressor / proline dehydrogenase / delta 1-pyrroline-5-carboxylate dehydrogenase: KV697_06520.
2) (S)-1-Pyrroline-5-carboxylate <=> L-Glutamate 5-semialdehyde. L-Glutamate 5-semialdehyde <=> (S)-1-Pyrroline-5-carboxylate + H2O (R03314). Non-enzymatic.
3) L-Glutamate 5-semialdehyde <=> L-Glutamate. L-Glutamate 5-semialdehyde + NADP+ + H2O <=> L-Glutamate + NADPH + H+ (R13148, EC 1.2.1.88). Catalysed by RHH-type transcriptional regulator, proline utilization regulon repressor / proline dehydrogenase / delta 1-pyrroline-5-carboxylate dehydrogenase: KV697_06520.

[Reaction sequence 58]
1) UDP-glucose <=> UDP-glucuronate. UDP-glucose + H2O + 2 NAD+ <=> UDP-glucuronate + 2 NADH + 2 H+ (R00286, EC 1.1.1.22). Catalysed by UDPglucose 6-dehydrogenase: KV697_20005.
2) UDP-glucuronate <=> UDP-D-galacturonate (R01385, EC 5.1.3.6). Catalysed by UDP-glucuronate 4-epimerase: KV697_01855.

[Reaction sequence 59]
1) UDP-N-acetyl-alpha-D-glucosamine <=> UDP-N-acetyl-D-mannosamine (R00420, EC 5.1.3.14). Catalysed by UDP-N-acetylglucosamine 2-epimerase (non-hydrolysing): wecB (KV697_17960).
2) UDP-N-acetyl-D-mannosamine <=> UDP-N-acetyl-D-mannosaminouronate. UDP-N-acetyl-D-mannosamine + 2 NAD+ + H2O <=> UDP-N-acetyl-D-mannosaminouronate + 2 NADH + 2 H+ (R03317, EC 1.1.1.336). Catalysed by UDP-N-acetyl-D-mannosaminuronic acid dehydrogenase: wecC (KV697_17955).

[Reaction sequence 60 (genes listed for only part of it)]
1) Palmitoyl-CoA <=> trans-Hexadec-2-enoyl-CoA. Reaction R01279. No gene is listed for this step.
2) trans-Hexadec-2-enoyl-CoA <=> (S)-3-Hydroxyhexadecanoyl-CoA. (S)-3-Hydroxyhexadecanoyl-CoA <=> trans-Hexadec-2-enoyl-CoA + H2O (R04738, EC 4.2.1.17). Catalysed by enoyl-CoA hydratase: KV697_08215.
3) (S)-3-Hydroxyhexadecanoyl-CoA <=> 3-Oxopalmitoyl-CoA. (S)-3-Hydroxyhexadecanoyl-CoA + NAD+ <=> 3-Oxopalmitoyl-CoA + NADH + H+ (R04737, EC 1.1.1.35). Catalysed by 3-hydroxyacyl-CoA dehydrogenase: KV697_04590.
4) 3-Oxopalmitoyl-CoA <=> Tetradecanoyl-CoA + Acetyl-CoA. Tetradecanoyl-CoA + Acetyl-CoA <=> CoA + 3-Oxopalmitoyl-CoA (R03991, EC 2.3.1.16). Catalysed by acetyl-CoA acyltransferase: KV697_04595.
5) Tetradecanoyl-CoA <=> trans-Tetradec-2-enoyl-CoA. Reaction R03990. No gene is listed for this step.
6) trans-Tetradec-2-enoyl-CoA <=> (S)-3-Hydroxytetradecanoyl-CoA. (S)-3-Hydroxytetradecanoyl-CoA <=> trans-Tetradec-2-enoyl-CoA + H2O (R04740, EC 4.2.1.17). Catalysed by enoyl-CoA hydratase: KV697_08215.
7) (S)-3-Hydroxytetradecanoyl-CoA <=> 3-Oxotetradecanoyl-CoA. (S)-3-Hydroxytetradecanoyl-CoA + NAD+ <=> 3-Oxotetradecanoyl-CoA + NADH (R04739, EC 1.1.1.35). Catalysed by 3-hydroxyacyl-CoA dehydrogenase: KV697_04590.
8) 3-Oxotetradecanoyl-CoA <=> Lauroyl-CoA + Acetyl-CoA. Lauroyl-CoA + Acetyl-CoA <=> CoA + 3-Oxotetradecanoyl-CoA (R03858, EC 2.3.1.16). Catalysed by acetyl-CoA acyltransferase: KV697_04595.
9) Lauroyl-CoA <=> 2-trans-Dodecenoyl-CoA. Reaction R03857. No gene is listed for this step.
10) 2-trans-Dodecenoyl-CoA <=> (S)-3-Hydroxydodecanoyl-CoA. (S)-3-Hydroxydodecanoyl-CoA <=> 2-trans-Dodecenoyl-CoA + H2O (R04170, EC 4.2.1.17). Catalysed by enoyl-CoA hydratase: KV697_08215.
11) (S)-3-Hydroxydodecanoyl-CoA <=> 3-Oxododecanoyl-CoA. (S)-3-Hydroxydodecanoyl-CoA + NAD+ <=> 3-Oxododecanoyl-CoA + NADH + H+ (R04741, EC 1.1.1.35). Catalysed by 3-hydroxyacyl-CoA dehydrogenase: KV697_04590.
12) 3-Oxododecanoyl-CoA <=> Decanoyl-CoA + Acetyl-CoA. Decanoyl-CoA + Acetyl-CoA <=> CoA + 3-Oxododecanoyl-CoA (R04742, EC 2.3.1.16). Catalysed by acetyl-CoA acyltransferase: KV697_04595.
13) Decanoyl-CoA <=> trans-Dec-2-enoyl-CoA. Reaction R04754. No gene is listed for this step.
14) trans-Dec-2-enoyl-CoA <=> (S)-Hydroxydecanoyl-CoA. (S)-Hydroxydecanoyl-CoA <=> trans-Dec-2-enoyl-CoA + H2O (R04744, EC 4.2.1.17). Catalysed by enoyl-CoA hydratase: KV697_08215.
15) (S)-Hydroxydecanoyl-CoA <=> 3-Oxodecanoyl-CoA. (S)-Hydroxydecanoyl-CoA + NAD+ <=> 3-Oxodecanoyl-CoA + NADH + H+ (R04743, EC 1.1.1.35). Catalysed by 3-hydroxyacyl-CoA dehydrogenase: KV697_04590.
16) 3-Oxodecanoyl-CoA <=> Octanoyl-CoA + Acetyl-CoA. Octanoyl-CoA + Acetyl-CoA <=> CoA + 3-Oxodecanoyl-CoA (R03778, EC 2.3.1.16). Catalysed by acetyl-CoA acyltransferase: KV697_04595.
17) Octanoyl-CoA <=> trans-Oct-2-enoyl-CoA. Reaction R03777. No gene is listed for this step.
18) trans-Oct-2-enoyl-CoA <=> (S)-3-Hydroxyoctanoyl-CoA. (S)-3-Hydroxyoctanoyl-CoA <=> trans-Oct-2-enoyl-CoA + H2O (R04746, EC 4.2.1.17). Catalysed by enoyl-CoA hydratase: KV697_08215.
19) (S)-3-Hydroxyoctanoyl-CoA <=> 3-Oxooctanoyl-CoA. (S)-3-Hydroxyoctanoyl-CoA + NAD+ <=> 3-Oxooctanoyl-CoA + NADH + H+ (R04745, EC 1.1.1.35). Catalysed by 3-hydroxyacyl-CoA dehydrogenase: KV697_04590.
20) 3-Oxooctanoyl-CoA <=> Hexanoyl-CoA + Acetyl-CoA. Hexanoyl-CoA + Acetyl-CoA <=> CoA + 3-Oxooctanoyl-CoA (R04747, EC 2.3.1.16). Catalysed by acetyl-CoA acyltransferase: KV697_04595.
21) Hexanoyl-CoA <=> trans-Hex-2-enoyl-CoA. Reaction R04751. No gene is listed for this step.
22) trans-Hex-2-enoyl-CoA <=> (S)-Hydroxyhexanoyl-CoA. (S)-Hydroxyhexanoyl-CoA <=> trans-Hex-2-enoyl-CoA + H2O (R04749, EC 4.2.1.17). Catalysed by enoyl-CoA hydratase: KV697_08215.
23) (S)-Hydroxyhexanoyl-CoA <=> 3-Oxohexanoyl-CoA. (S)-Hydroxyhexanoyl-CoA + NAD+ <=> 3-Oxohexanoyl-CoA + NADH + H+ (R04748, EC 1.1.1.35). Catalysed by 3-hydroxyacyl-CoA dehydrogenase: KV697_04590.
24) 3-Oxohexanoyl-CoA <=> Butanoyl-CoA + Acetyl-CoA. Acetyl-CoA + Butanoyl-CoA <=> CoA + 3-Oxohexanoyl-CoA (R01177, EC 2.3.1.16, 2.3.1.9). Catalysed by acetyl-CoA C-acetyltransferase: KV697_08195, KV697_16545; acetyl-CoA acyltransferase: KV697_04595.
25) Butanoyl-CoA <=> Crotonoyl-CoA. Reaction R01175. No gene is listed for this step.
26) Crotonoyl-CoA <=> (S)-3-Hydroxybutanoyl-CoA. (S)-3-Hydroxybutanoyl-CoA <=> Crotonoyl-CoA + H2O (R03026, EC 4.2.1.17). Catalysed by enoyl-CoA hydratase: KV697_08215.

Name of this pathway: Metabolic pathways - Sphingomonas sanguinis
KEGG pathway ssag01100
